Keratan sulfate synthesis in an organism or community that the file does not name
Subsystem of Recon 2.2 (macsbio/efmviz), a genome-scale metabolic model of an organism or community that the file does not name. It holds 59 reactions and 21 genes.

1. beta-N-acetylglucosaminylglycopeptide beta-1,4-galactosyltransferase, Golgi, EC 2.4.1.38
   Core 4 + 2 UDP-D-galactose(2-) => keratan sulfate II (core 4-linked) biosynthesis, precursor 1  (Golgi apparatus)
   Genes: HGNC:924 or HGNC:925 or HGNC:926 or HGNC:928
   Note: NOTES: Keratan sulfate II biosynthesis NCD

2. beta-galactoside alpha-2,3-sialyltransferase, EC 2.4.99.4
   CMP-N-acetyl-beta-neuraminate(2-) + keratan sulfate II (core 4-linked) biosynthesis, precursor 1 => keratan sulfate II (core 4-linked) boisynthesis, precursor 2  (Golgi apparatus)
   Genes: HGNC:10862 or HGNC:10863 or HGNC:10864

3. N-acetyllactosaminide beta-1,3-N-acetylglucosaminyltransferase, Golgi apparatus, EC 2.4.1.149
   keratan sulfate II (core 4-linked) boisynthesis, precursor 2 + UDP-N-acetyl-alpha-D-glucosamine(2-) => keratan sulfate II (core 4-linked) biosynthesis, precursor 3  (Golgi apparatus)
   Genes: HGNC:15683 or HGNC:15629 or HGNC:15685 or HGNC:21727 or HGNC:24139 or HGNC:18811 or HGNC:24139 or HGNC:15629 or HGNC:13528

4. beta-N-acetylglucosaminylglycopeptide beta-1,4-galactosyltransferase, Golgi, EC 2.4.1.38
   keratan sulfate II (core 4-linked) biosynthesis, precursor 3 + UDP-D-galactose(2-) => keratan sulfate II (core 4-linked) biosynthesis, precursor 4  (Golgi apparatus)
   Genes: HGNC:924 or HGNC:925 or HGNC:926 or HGNC:928
   Note: NOTES: Keratan sulfate II biosynthesis NCD

5. N-acetyllactosaminide beta-1,3-N-acetylglucosaminyltransferase, Golgi apparatus, EC 2.4.1.149
   keratan sulfate II (core 4-linked) biosynthesis, precursor 4 + UDP-N-acetyl-alpha-D-glucosamine(2-) => keratan sulfate II (core 4-linked) biosynthesis, precursor 5  (Golgi apparatus)
   Genes: HGNC:15629 or HGNC:15685 or HGNC:15629 or HGNC:24139 or HGNC:18811 or HGNC:24139 or HGNC:21727 or HGNC:15683 or HGNC:13528

6. galactose/N-acetylglucosamine 6-O-sulfotransferase, Golgi apparatus
   keratan sulfate II (core 4-linked) biosynthesis, precursor 5 + 3'-phosphonato-5'-adenylyl sulfate(4-) => keratan sulfate II (core 4-linked) biosynthesis, precursor 6 + adenosine 3',5'-bismonophosphate(4-)  (Golgi apparatus)
   Genes: HGNC:1970 or HGNC:1972 or HGNC:1973 or HGNC:6938

7. beta-N-acetylglucosaminylglycopeptide beta-1,4-galactosyltransferase, Golgi, EC 2.4.1.38
   keratan sulfate II (core 4-linked) biosynthesis, precursor 6 + UDP-D-galactose(2-) => keratan sulfate II (core 4-linked) biosynthesis, precursor 7  (Golgi apparatus)
   Genes: HGNC:924 or HGNC:925 or HGNC:926 or HGNC:928
   Note: NOTES: Keratan sulfate II biosynthesis NCD

8. N-acetyllactosaminide beta-1,3-N-acetylglucosaminyltransferase, Golgi apparatus, EC 2.4.1.149
   keratan sulfate II (core 4-linked) biosynthesis, precursor 7 + UDP-N-acetyl-alpha-D-glucosamine(2-) => keratan sulfate II (core 4-linked) biosynthesis, precursor 8  (Golgi apparatus)
   Genes: HGNC:15629 or HGNC:15685 or HGNC:15629 or HGNC:24139 or HGNC:18811 or HGNC:24139 or HGNC:21727 or HGNC:15683 or HGNC:13528

9. galactose/N-acetylglucosamine 6-O-sulfotransferase, Golgi apparatus
   keratan sulfate II (core 4-linked) biosynthesis, precursor 8 + 3'-phosphonato-5'-adenylyl sulfate(4-) => keratan sulfate II (core 4-linked) biosynthesis, precursor 9 + adenosine 3',5'-bismonophosphate(4-)  (Golgi apparatus)
   Genes: HGNC:1970 or HGNC:1972 or HGNC:1973 or HGNC:6938

10. beta-N-acetylglucosaminylglycopeptide beta-1,4-galactosyltransferase, Golgi, EC 2.4.1.38
   keratan sulfate II (core 4-linked) biosynthesis, precursor 9 + UDP-D-galactose(2-) => keratan sulfate II (core 4-linked) biosynthesis, precursor 10  (Golgi apparatus)
   Genes: HGNC:924 or HGNC:925 or HGNC:926 or HGNC:928
   Note: NOTES: Keratan sulfate II biosynthesis NCD

11. galactose/N-acetylglucosamine 6-O-sulfotransferase, Golgi apparatus
   keratan sulfate II (core 4-linked) biosynthesis, precursor 10 + 3'-phosphonato-5'-adenylyl sulfate(4-) => keratan sulfate II (core 4-linked) + adenosine 3',5'-bismonophosphate(4-)  (Golgi apparatus)
   Genes: HGNC:1969 or HGNC:1971

12. beta-galactoside alpha-2,3-sialyltransferase (core 2), EC 2.4.99.4
   CMP-N-acetyl-beta-neuraminate(2-) + Core 2 => keratan sulfate II (core 2-linked) biosynthesis, precursor 1  (Golgi apparatus)
   Genes: HGNC:10862 or HGNC:10863 or HGNC:10864

13. beta-N-acetylglucosaminylglycopeptide beta-1,4-galactosyltransferase, Golgi, EC 2.4.1.38
   keratan sulfate II (core 2-linked) biosynthesis, precursor 1 + UDP-D-galactose(2-) => keratan sulfate II (core 2-linked) biosynthesis, precursor 2  (Golgi apparatus)
   Genes: HGNC:924 or HGNC:925 or HGNC:926 or HGNC:928
   Note: NOTES: Keratan sulfate II biosynthesis NCD

14. N-acetyllactosaminide beta-1,3-N-acetylglucosaminyltransferase, Golgi apparatus, EC 2.4.1.149
   keratan sulfate II (core 2-linked) biosynthesis, precursor 2 + UDP-N-acetyl-alpha-D-glucosamine(2-) => keratan sulfate II (core 2-linked) biosynthesis, precursor 3  (Golgi apparatus)
   Genes: HGNC:15685 or HGNC:15629 or HGNC:18811 or HGNC:24139 or HGNC:24139 or HGNC:21727 or HGNC:13528 or HGNC:15629 or HGNC:15683

15. beta-N-acetylglucosaminylglycopeptide beta-1,4-galactosyltransferase, Golgi, EC 2.4.1.38
   keratan sulfate II (core 2-linked) biosynthesis, precursor 3 + UDP-D-galactose(2-) => keratan sulfate II (core 2-linked) biosynthesis, precursor 4  (Golgi apparatus)
   Genes: HGNC:924 or HGNC:925 or HGNC:926 or HGNC:928
   Note: NOTES: Keratan sulfate II biosynthesis NCD

16. N-acetyllactosaminide beta-1,3-N-acetylglucosaminyltransferase, Golgi apparatus, EC 2.4.1.149
   keratan sulfate II (core 2-linked) biosynthesis, precursor 4 + UDP-N-acetyl-alpha-D-glucosamine(2-) => keratan sulfate II (core 2-linked) biosynthesis, precursor 5  (Golgi apparatus)
   Genes: HGNC:15683 or HGNC:24139 or HGNC:15685 or HGNC:21727 or HGNC:24139 or HGNC:18811 or HGNC:13528 or HGNC:15629 or HGNC:15629

17. galactose/N-acetylglucosamine 6-O-sulfotransferase, Golgi apparatus
   keratan sulfate II (core 2-linked) biosynthesis, precursor 5 + 3'-phosphonato-5'-adenylyl sulfate(4-) => keratan sulfate II (core 2-linked) biosynthesis, precursor 6 + adenosine 3',5'-bismonophosphate(4-)  (Golgi apparatus)
   Genes: HGNC:1970 or HGNC:1972 or HGNC:1973 or HGNC:6938

18. beta-N-acetylglucosaminylglycopeptide beta-1,4-galactosyltransferase, Golgi, EC 2.4.1.38
   keratan sulfate II (core 2-linked) biosynthesis, precursor 6 + UDP-D-galactose(2-) => keratan sulfate II (core 2-linked) biosynthesis, precursor 7  (Golgi apparatus)
   Genes: HGNC:924 or HGNC:925 or HGNC:926 or HGNC:928
   Note: NOTES: Keratan sulfate II biosynthesis NCD

19. N-acetyllactosaminide beta-1,3-N-acetylglucosaminyltransferase, Golgi apparatus, EC 2.4.1.149
   keratan sulfate II (core 2-linked) biosynthesis, precursor 7 + UDP-N-acetyl-alpha-D-glucosamine(2-) => keratan sulfate II (core 2-linked) biosynthesis, precursor 8  (Golgi apparatus)
   Genes: HGNC:13528 or HGNC:15685 or HGNC:24139 or HGNC:15629 or HGNC:15683 or HGNC:24139 or HGNC:15629 or HGNC:18811 or HGNC:21727

20. galactose/N-acetylglucosamine 6-O-sulfotransferase, Golgi apparatus
   keratan sulfate II (core 2-linked) biosynthesis, precursor 8 + 3'-phosphonato-5'-adenylyl sulfate(4-) => keratan sulfate II (core 2-linked) biosynthesis, precursor 9 + adenosine 3',5'-bismonophosphate(4-)  (Golgi apparatus)
   Genes: HGNC:1970 or HGNC:1972 or HGNC:1973 or HGNC:6938

21. beta-N-acetylglucosaminylglycopeptide beta-1,4-galactosyltransferase, Golgi, EC 2.4.1.38
   keratan sulfate II (core 2-linked) biosynthesis, precursor 9 + UDP-D-galactose(2-) => keratan sulfate II (core 2-linked) biosynthesis, precursor 10  (Golgi apparatus)
   Genes: HGNC:924 or HGNC:925 or HGNC:926 or HGNC:928
   Note: NOTES: Keratan sulfate II biosynthesis NCD

22. galactose/N-acetylglucosamine 6-O-sulfotransferase, Golgi apparatus
   keratan sulfate II (core 2-linked) biosynthesis, precursor 10 + 3'-phosphonato-5'-adenylyl sulfate(4-) => keratan sulfate II (core 2-linked) + adenosine 3',5'-bismonophosphate(4-)  (Golgi apparatus)
   Genes: HGNC:1969 or HGNC:1971

23. beta-galactoside alpha-2,3-sialyltransferase (complex N-glycan), EC 2.4.99.6
   CMP-N-acetyl-beta-neuraminate(2-) + {[galactosyl-(1,4)-N-Acetyl-glucosaminyl-(1,2)-mannosyl-(1,3)-],[N-acetyl-glucosaminyl-(1,2)-mannosyl-(1,6)-]mannosyl-(1,4)-N-acetyl-glucosaminyl-(1,4)-[fucosyl-(1,6)]-N-acetyl-glucosaminyl}asparagine => keratan sulfate I biosynthesis, precursor 1  (Golgi apparatus)
   Genes: HGNC:10866

24. N-acetyllactosaminide beta-1,3-N-acetylglucosaminyltransferase, Golgi apparatus, EC 2.4.1.149
   keratan sulfate I biosynthesis, precursor 1 + UDP-N-acetyl-alpha-D-glucosamine(2-) => keratan sulfate I biosynthesis, precursor 2  (Golgi apparatus)
   Genes: HGNC:15685 or HGNC:15629 or HGNC:18811 or HGNC:13528 or HGNC:24139 or HGNC:21727 or HGNC:24139 or HGNC:15629 or HGNC:15683

25. beta-N-acetylglucosaminylglycopeptide beta-1,4-galactosyltransferase, Golgi, EC 2.4.1.38
   keratan sulfate I biosynthesis, precursor 2 + UDP-D-galactose(2-) => keratan sulfate I biosynthesis, precursor 3  (Golgi apparatus)
   Genes: HGNC:924 or HGNC:925 or HGNC:926 or HGNC:928
   Note: NOTES: Keratan sulfate I biosynthesis NCD

26. N-acetyllactosaminide beta-1,3-N-acetylglucosaminyltransferase, Golgi apparatus, EC 2.4.1.149
   keratan sulfate I biosynthesis, precursor 3 + UDP-N-acetyl-alpha-D-glucosamine(2-) => keratan sulfate I biosynthesis, precursor 4  (Golgi apparatus)
   Genes: HGNC:15683 or HGNC:24139 or HGNC:15685 or HGNC:21727 or HGNC:24139 or HGNC:18811 or HGNC:13528 or HGNC:15629 or HGNC:15629

27. galactose/N-acetylglucosamine 6-O-sulfotransferase, Golgi apparatus
   keratan sulfate I biosynthesis, precursor 4 + 3'-phosphonato-5'-adenylyl sulfate(4-) => keratan sulfate I biosynthesis, precursor 5 + adenosine 3',5'-bismonophosphate(4-)  (Golgi apparatus)
   Genes: HGNC:1970 or HGNC:1972 or HGNC:1973 or HGNC:6938

28. beta-N-acetylglucosaminylglycopeptide beta-1,4-galactosyltransferase, Golgi, EC 2.4.1.38
   keratan sulfate I biosynthesis, precursor 5 + UDP-D-galactose(2-) => keratan sulfate I biosynthesis, precursor 6  (Golgi apparatus)
   Genes: HGNC:924 or HGNC:925 or HGNC:926 or HGNC:928
   Note: NOTES: Keratan sulfate I biosynthesis NCD

29. N-acetyllactosaminide beta-1,3-N-acetylglucosaminyltransferase, Golgi apparatus, EC 2.4.1.149
   keratan sulfate I biosynthesis, precursor 6 + UDP-N-acetyl-alpha-D-glucosamine(2-) => keratan sulfate I biosynthesis, precursor 7  (Golgi apparatus)
   Genes: HGNC:15683 or HGNC:24139 or HGNC:15685 or HGNC:21727 or HGNC:24139 or HGNC:18811 or HGNC:13528 or HGNC:15629 or HGNC:15629

30. galactose/N-acetylglucosamine 6-O-sulfotransferase, Golgi apparatus
   keratan sulfate I biosynthesis, precursor 7 + 3'-phosphonato-5'-adenylyl sulfate(4-) => keratan sulfate I biosynthesis, precursor 8 + adenosine 3',5'-bismonophosphate(4-)  (Golgi apparatus)
   Genes: HGNC:1970 or HGNC:1972 or HGNC:1973 or HGNC:6938

31. beta-N-acetylglucosaminylglycopeptide beta-1,4-galactosyltransferase, Golgi, EC 2.4.1.38
   keratan sulfate I biosynthesis, precursor 8 + UDP-D-galactose(2-) => keratan sulfate I biosynthesis, precursor 9  (Golgi apparatus)
   Genes: HGNC:924 or HGNC:925 or HGNC:926 or HGNC:928
   Note: NOTES: Keratan sulfate I biosynthesis NCD

32. N-acetyllactosaminide beta-1,3-N-acetylglucosaminyltransferase, Golgi apparatus, EC 2.4.1.149
   keratan sulfate I biosynthesis, precursor 9 + UDP-N-acetyl-alpha-D-glucosamine(2-) => keratan sulfate I biosynthesis, precursor 10  (Golgi apparatus)
   Genes: HGNC:15683 or HGNC:24139 or HGNC:15685 or HGNC:21727 or HGNC:24139 or HGNC:18811 or HGNC:13528 or HGNC:15629 or HGNC:15629

33. galactose/N-acetylglucosamine 6-O-sulfotransferase, Golgi apparatus
   keratan sulfate I biosynthesis, precursor 10 + 3'-phosphonato-5'-adenylyl sulfate(4-) => keratan sulfate I biosynthesis, precursor 11 + adenosine 3',5'-bismonophosphate(4-)  (Golgi apparatus)
   Genes: HGNC:1970 or HGNC:1972 or HGNC:1973 or HGNC:6938

34. beta-N-acetylglucosaminylglycopeptide beta-1,4-galactosyltransferase, Golgi, EC 2.4.1.38
   keratan sulfate I biosynthesis, precursor 11 + UDP-D-galactose(2-) => keratan sulfate I biosynthesis, precursor 12  (Golgi apparatus)
   Genes: HGNC:924 or HGNC:925 or HGNC:926 or HGNC:928
   Note: NOTES: Keratan sulfate I biosynthesis NCD

35. N-acetyllactosaminide beta-1,3-N-acetylglucosaminyltransferase, Golgi apparatus, EC 2.4.1.149
   keratan sulfate I biosynthesis, precursor 12 + UDP-N-acetyl-alpha-D-glucosamine(2-) => keratan sulfate I biosynthesis, precursor 13  (Golgi apparatus)
   Genes: HGNC:15683 or HGNC:24139 or HGNC:15685 or HGNC:21727 or HGNC:24139 or HGNC:18811 or HGNC:13528 or HGNC:15629 or HGNC:15629

36. galactose/N-acetylglucosamine 6-O-sulfotransferase, Golgi apparatus
   keratan sulfate I biosynthesis, precursor 13 + 3'-phosphonato-5'-adenylyl sulfate(4-) => keratan sulfate I biosynthesis, precursor 14 + adenosine 3',5'-bismonophosphate(4-)  (Golgi apparatus)
   Genes: HGNC:1970 or HGNC:1972 or HGNC:1973 or HGNC:6938

37. beta-N-acetylglucosaminylglycopeptide beta-1,4-galactosyltransferase, Golgi, EC 2.4.1.38
   keratan sulfate I biosynthesis, precursor 14 + UDP-D-galactose(2-) => keratan sulfate I biosynthesis, precursor 15  (Golgi apparatus)
   Genes: HGNC:924 or HGNC:925 or HGNC:926 or HGNC:928
   Note: NOTES: Keratan sulfate I biosynthesis NCD

38. N-acetyllactosaminide beta-1,3-N-acetylglucosaminyltransferase, Golgi apparatus, EC 2.4.1.149
   keratan sulfate I biosynthesis, precursor 15 + UDP-N-acetyl-alpha-D-glucosamine(2-) => keratan sulfate I biosynthesis, precursor 16  (Golgi apparatus)
   Genes: HGNC:21727 or HGNC:15683 or HGNC:13528 or HGNC:24139 or HGNC:15629 or HGNC:24139 or HGNC:15629 or HGNC:15685 or HGNC:18811

39. galactose/N-acetylglucosamine 6-O-sulfotransferase, Golgi apparatus
   keratan sulfate I biosynthesis, precursor 16 + 3'-phosphonato-5'-adenylyl sulfate(4-) => keratan sulfate I biosynthesis, precursor 17 + adenosine 3',5'-bismonophosphate(4-)  (Golgi apparatus)
   Genes: HGNC:1970 or HGNC:1972 or HGNC:1973 or HGNC:6938

40. beta-N-acetylglucosaminylglycopeptide beta-1,4-galactosyltransferase, Golgi, EC 2.4.1.38
   keratan sulfate I biosynthesis, precursor 17 + UDP-D-galactose(2-) => keratan sulfate I biosynthesis, precursor 18  (Golgi apparatus)
   Genes: HGNC:924 or HGNC:925 or HGNC:926 or HGNC:928
   Note: NOTES: Keratan sulfate I biosynthesis NCD

41. N-acetyllactosaminide beta-1,3-N-acetylglucosaminyltransferase, Golgi apparatus, EC 2.4.1.149
   keratan sulfate I biosynthesis, precursor 18 + UDP-N-acetyl-alpha-D-glucosamine(2-) => keratan sulfate I biosynthesis, precursor 19  (Golgi apparatus)
   Genes: HGNC:15683 or HGNC:15629 or HGNC:15685 or HGNC:21727 or HGNC:24139 or HGNC:18811 or HGNC:24139 or HGNC:13528 or HGNC:15629

42. galactose/N-acetylglucosamine 6-O-sulfotransferase, Golgi apparatus
   keratan sulfate I biosynthesis, precursor 19 + 3'-phosphonato-5'-adenylyl sulfate(4-) => keratan sulfate I biosynthesis, precursor 20 + adenosine 3',5'-bismonophosphate(4-)  (Golgi apparatus)
   Genes: HGNC:1970 or HGNC:1972 or HGNC:1973 or HGNC:6938

43. beta-N-acetylglucosaminylglycopeptide beta-1,4-galactosyltransferase, Golgi, EC 2.4.1.38
   keratan sulfate I biosynthesis, precursor 20 + UDP-D-galactose(2-) => keratan sulfate I biosynthesis, precursor 21  (Golgi apparatus)
   Genes: HGNC:924 or HGNC:925 or HGNC:926 or HGNC:928
   Note: NOTES: Keratan sulfate I biosynthesis NCD

44. N-acetyllactosaminide beta-1,3-N-acetylglucosaminyltransferase, Golgi apparatus, EC 2.4.1.149
   keratan sulfate I biosynthesis, precursor 21 + UDP-N-acetyl-alpha-D-glucosamine(2-) => keratan sulfate I biosynthesis, precursor 22  (Golgi apparatus)
   Genes: HGNC:15683 or HGNC:24139 or HGNC:15685 or HGNC:21727 or HGNC:24139 or HGNC:18811 or HGNC:13528 or HGNC:15629 or HGNC:15629

45. galactose/N-acetylglucosamine 6-O-sulfotransferase, Golgi apparatus
   keratan sulfate I biosynthesis, precursor 22 + 3'-phosphonato-5'-adenylyl sulfate(4-) => keratan sulfate I biosynthesis, precursor 23 + adenosine 3',5'-bismonophosphate(4-)  (Golgi apparatus)
   Genes: HGNC:1970 or HGNC:1972 or HGNC:1973 or HGNC:6938

46. beta-N-acetylglucosaminylglycopeptide beta-1,4-galactosyltransferase, Golgi, EC 2.4.1.38
   keratan sulfate I biosynthesis, precursor 23 + UDP-D-galactose(2-) => keratan sulfate I biosynthesis, precursor 24  (Golgi apparatus)
   Genes: HGNC:924 or HGNC:925 or HGNC:926 or HGNC:928
   Note: NOTES: Keratan sulfate I biosynthesis NCD

47. N-acetyllactosaminide beta-1,3-N-acetylglucosaminyltransferase, Golgi apparatus, EC 2.4.1.149
   keratan sulfate I biosynthesis, precursor 24 + UDP-N-acetyl-alpha-D-glucosamine(2-) => keratan sulfate I biosynthesis, precursor 25  (Golgi apparatus)
   Genes: HGNC:15683 or HGNC:24139 or HGNC:15685 or HGNC:21727 or HGNC:24139 or HGNC:18811 or HGNC:13528 or HGNC:15629 or HGNC:15629

48. galactose/N-acetylglucosamine 6-O-sulfotransferase, Golgi apparatus
   keratan sulfate I biosynthesis, precursor 25 + 3'-phosphonato-5'-adenylyl sulfate(4-) => keratan sulfate I biosynthesis, precursor 26 + adenosine 3',5'-bismonophosphate(4-)  (Golgi apparatus)
   Genes: HGNC:1970 or HGNC:1972 or HGNC:1973 or HGNC:6938

49. beta-N-acetylglucosaminylglycopeptide beta-1,4-galactosyltransferase, Golgi, EC 2.4.1.38
   keratan sulfate I biosynthesis, precursor 26 + UDP-D-galactose(2-) => keratan sulfate I biosynthesis, precursor 27  (Golgi apparatus)
   Genes: HGNC:924 or HGNC:925 or HGNC:926 or HGNC:928
   Note: NOTES: Keratan sulfate I biosynthesis NCD

50. N-acetyllactosaminide beta-1,3-N-acetylglucosaminyltransferase, Golgi apparatus, EC 2.4.1.149
   keratan sulfate I biosynthesis, precursor 27 + UDP-N-acetyl-alpha-D-glucosamine(2-) => keratan sulfate I biosynthesis, precursor 28  (Golgi apparatus)
   Genes: HGNC:15683 or HGNC:24139 or HGNC:15685 or HGNC:21727 or HGNC:24139 or HGNC:18811 or HGNC:13528 or HGNC:15629 or HGNC:15629

51. galactose/N-acetylglucosamine 6-O-sulfotransferase, Golgi apparatus
   keratan sulfate I biosynthesis, precursor 28 + 3'-phosphonato-5'-adenylyl sulfate(4-) => keratan sulfate I biosynthesis, precursor 29 + adenosine 3',5'-bismonophosphate(4-)  (Golgi apparatus)
   Genes: HGNC:1970 or HGNC:1972 or HGNC:1973 or HGNC:6938

52. beta-N-acetylglucosaminylglycopeptide beta-1,4-galactosyltransferase, Golgi, EC 2.4.1.38
   keratan sulfate I biosynthesis, precursor 29 + UDP-D-galactose(2-) => keratan sulfate I biosynthesis, precursor 30  (Golgi apparatus)
   Genes: HGNC:924 or HGNC:925 or HGNC:926 or HGNC:928
   Note: NOTES: Keratan sulfate I biosynthesis NCD

53. N-acetyllactosaminide beta-1,3-N-acetylglucosaminyltransferase, Golgi apparatus, EC 2.4.1.149
   keratan sulfate I biosynthesis, precursor 30 + UDP-N-acetyl-alpha-D-glucosamine(2-) => keratan sulfate I biosynthesis, precursor 31  (Golgi apparatus)
   Genes: HGNC:15683 or HGNC:24139 or HGNC:15685 or HGNC:21727 or HGNC:24139 or HGNC:18811 or HGNC:13528 or HGNC:15629 or HGNC:15629

54. galactose/N-acetylglucosamine 6-O-sulfotransferase, Golgi apparatus
   keratan sulfate I biosynthesis, precursor 31 + 3'-phosphonato-5'-adenylyl sulfate(4-) => keratan sulfate I biosynthesis, precursor 32 + adenosine 3',5'-bismonophosphate(4-)  (Golgi apparatus)
   Genes: HGNC:1970 or HGNC:1972 or HGNC:1973 or HGNC:6938

55. beta-N-acetylglucosaminylglycopeptide beta-1,4-galactosyltransferase, Golgi, EC 2.4.1.38
   keratan sulfate I biosynthesis, precursor 32 + UDP-D-galactose(2-) => keratan sulfate I biosynthesis, precursor 33  (Golgi apparatus)
   Genes: HGNC:924 or HGNC:925 or HGNC:926 or HGNC:928
   Note: NOTES: Keratan sulfate I biosynthesis NCD

56. N-acetyllactosaminide beta-1,3-N-acetylglucosaminyltransferase, Golgi apparatus, EC 2.4.1.149
   keratan sulfate I biosynthesis, precursor 33 + UDP-N-acetyl-alpha-D-glucosamine(2-) => keratan sulfate I biosynthesis, precursor 34  (Golgi apparatus)
   Genes: HGNC:15683 or HGNC:24139 or HGNC:15685 or HGNC:21727 or HGNC:24139 or HGNC:18811 or HGNC:13528 or HGNC:15629 or HGNC:15629

57. galactose/N-acetylglucosamine 6-O-sulfotransferase, Golgi apparatus
   keratan sulfate I biosynthesis, precursor 34 + 3'-phosphonato-5'-adenylyl sulfate(4-) => keratan sulfate I biosynthesis, precursor 35 + adenosine 3',5'-bismonophosphate(4-)  (Golgi apparatus)
   Genes: HGNC:1970 or HGNC:1972 or HGNC:1973 or HGNC:6938

58. beta-N-acetylglucosaminylglycopeptide beta-1,4-galactosyltransferase, Golgi, EC 2.4.1.38
   keratan sulfate I biosynthesis, precursor 35 + UDP-D-galactose(2-) => keratan sulfate I biosynthesis, precursor 36  (Golgi apparatus)
   Genes: HGNC:924 or HGNC:925 or HGNC:926 or HGNC:928
   Note: NOTES: Keratan sulfate I biosynthesis NCD

59. galactose/N-acetylglucosamine 6-O-sulfotransferase, Golgi apparatus
   keratan sulfate I biosynthesis, precursor 36 + 3'-phosphonato-5'-adenylyl sulfate(4-) => keratan sulfate I + adenosine 3',5'-bismonophosphate(4-)  (Golgi apparatus)
   Genes: HGNC:1969 or HGNC:1971